One subsystem of KBase model GCF_001653755.1, a genome-scale metabolic model of Dokdonia donghaensis DSW-1: 19 reactions and 18 genes.
The model file names no subsystems; reactions are grouped by the subsystem or pathway that their identifiers have in BiGG, VMH, KEGG or MetaCyc, so a group may be only a fragment of its pathway.

1. (2S,3S)-3-hydroxy-2-methylbutanoyl-CoA:NAD+ oxidoreductase, EC 1.1.1.178, 1.1.1.35
   NAD + 2-methyl-3-hydroxy-butyryl-CoA ⇌ NADH + H+ + 2-Methylacetoacetyl-CoA  (cytosol)
   Genes: I597_RS05505 and I597_RS11070
   KEGG R04203

2. acetyl-CoA:propanoyl-CoA 2-C-acetyltransferase, EC 2.3.1.16, 2.3.1.9
   Acetyl-CoA + Propionyl-CoA ⇌ CoA + 2-Methylacetoacetyl-CoA  (cytosol)
   Genes: I597_RS11075 and I597_RS05515
   KEGG R00927

3. 2-methylpropanoyl-CoA:enzyme N6-(dihydrolipoyl)lysine S-(2-methylpropanoyl)transferase, EC 2.3.1.168
   Dihydrolipoamide + Isobutyryl-CoA ⇌ CoA + S-(2-Methylpropionyl)-dihydrolipoamide  (cytosol)
   Genes: I597_RS05550 and I597_RS13520
   KEGG R02662

4. rxn07431, EC 1.2.4.4
   Lipoamide + 2-Methyl-1-hydroxypropyl-TPP ⇌ TPP + S-(2-Methylpropionyl)-dihydrolipoamide  (cytosol)
   Genes: I597_RS10390 and I597_RS09630 and I597_RS05560
   KEGG R07600

5. rxn07434, EC 1.2.4.4
   TPP + H+ + 3MOP → CO2 + 2-Methyl-1-hydroxybutyl-TPP  (cytosol)
   Genes: I597_RS10390 and I597_RS09630 and I597_RS05560
   KEGG R07603

6. rxn07435, EC 1.2.4.4
   Lipoamide + 2-Methyl-1-hydroxybutyl-TPP ⇌ TPP + S-(2-Methylbutanoyl)-dihydrolipoamide-E  (cytosol)
   Genes: I597_RS10390 and I597_RS09630 and I597_RS05560
   KEGG R07604

7. rxn07433, EC 1.2.4.4
   Lipoamide + 3-Methyl-1-hydroxybutyl-TPP ⇌ TPP + S-(3-Methylbutanoyl)-dihydrolipoamide-E  (cytosol)
   Genes: I597_RS10390 and I597_RS09630 and I597_RS05560
   KEGG R07602

8. rxn07430, EC 1.2.4.4
   TPP + H+ + 3-Methyl-2-oxobutanoate → CO2 + 2-Methyl-1-hydroxypropyl-TPP  (cytosol)
   Genes: I597_RS10390 and I597_RS09630 and I597_RS05560
   KEGG R07599

9. rxn07432, EC 1.2.4.4
   TPP + H+ + 4MOP → CO2 + 3-Methyl-1-hydroxybutyl-TPP  (cytosol)
   Genes: I597_RS10390 and I597_RS09630 and I597_RS05560
   KEGG R07601

10. 3-methylbutanoyl-CoA:enzyme N6-(dihydrolipoyl)lysine S-(3-methylbutanoyl)transferase, EC 2.3.1.168
   Dihydrolipoamide + Isovaleryl-CoA ⇌ CoA + S-(3-Methylbutanoyl)-dihydrolipoamide-E  (cytosol)
   Genes: I597_RS05550 and I597_RS13520
   KEGG R04097

11. (S)-2-methylbutanoyl-CoA:enzyme N6-(dihydrolipoyl)lysine S-(2-methylbutanoyl)transferase, EC 2.3.1.168
   Dihydrolipoamide + 2-Methylbutyryl-CoA ⇌ CoA + S-(2-Methylbutanoyl)-dihydrolipoamide-E  (cytosol)
   Genes: I597_RS05550 and I597_RS13520
   KEGG R03174

12. (S)-3-Hydroxy-3-methylglutaryl-CoA hydro-lyase (trans-3-methylglutaconyl-CoA-forming), EC 4.2.1.18
   HMG-CoA ⇌ H2O + 3-Methylglutaconyl-CoA  (cytosol)
   Genes: I597_RS05530
   KEGG R02085

13. 3-Methylcrotonoyl-CoA:carbon-dioxide ligase (ADP-forming), EC 6.4.1.4
   ATP + H2CO3 + Dimethylacryloyl-CoA ⇌ ADP + Phosphate + H+ + 3-Methylglutaconyl-CoA  (cytosol)
   Genes: I597_RS13210
   KEGG R04138

14. L-Isoleucine:2-oxoglutarate aminotransferase, EC 2.6.1.42
   2-Oxoglutarate + L-Isoleucine ⇌ L-Glutamate + 3MOP  (cytosol)
   Genes: I597_RS00960 and I597_RS05555
   KEGG R02199

15. L-Valine:2-oxoglutarate aminotransferase, EC 2.6.1.42, 2.6.1.6
   2-Oxoglutarate + L-Valine ⇌ L-Glutamate + 3-Methyl-2-oxobutanoate  (cytosol)
   Genes: I597_RS00960 and I597_RS05555
   KEGG R01214

16. L-Leucine:2-oxoglutarate aminotransferase, EC 2.6.1.42, 2.6.1.6, 2.6.1.67
   2-Oxoglutarate + L-Leucine ⇌ L-Glutamate + 4MOP  (cytosol)
   Genes: I597_RS00960 and I597_RS05555
   KEGG R01090

17. (S)-3-Hydroxyisobutyryl-CoA hydro-lyase, EC 4.2.1.17
   H2O + Methacrylyl-CoA ⇌ (S)-3-Hydroxyisobutyryl-CoA  (cytosol)
   Genes: I597_RS09140 and I597_RS05495 and I597_RS02540
   KEGG R04224

18. (2S,3S)-3-Hydroxy-2-methylbutanoyl-CoA hydro-liase, EC 4.2.1.17
   2-methyl-3-hydroxy-butyryl-CoA ⇌ H2O + Tiglyl-CoA  (cytosol)
   Genes: (I597_RS09140 and I597_RS05495 and I597_RS02540) or I597_RS11070
   KEGG R04204

19. (R)-Methylmalonyl-CoA CoA-carbonylmutase, EC 5.4.99.2
   L-methylmalonyl-CoA ⇌ Succinyl-CoA  (cytosol)
   Genes: I597_RS01670 and I597_RS12230
   KEGG R00833

Subsystem: Valine, leucine and isoleucine degradation